One subsystem of Path2Models BMID000000142327, a genome-scale metabolic model of Staphylococcus aureus M1: 2 reactions and 2 genes.
The model assigns no subsystems; reactions are grouped by the KEGG pathway of their KEGG reaction, so a group may be only a fragment of its pathway. Arrows are two-way because the pipeline did not curate directions.

1. 1-hydroxymethylnaphthalene:NAD+ oxidoreductase, EC 1.1.1.1
   H(+) + NADH(2-) + 1-naphthaldehyde ⇌ (1-naphthyl)methanol + NAD(+)  (intracellular)
   Genes: BN843_1530 or BN843_6090

2. (2-naphthyl)methanol:NAD+ oxidoreductase, EC 1.1.1.1, 1.1.1.90
   H(+) + NADH(2-) + 2-naphthaldehyde ⇌ (2-naphthyl)methanol + NAD(+)  (intracellular)
   Genes: BN843_1530 or BN843_6090

Genes: BN843_1530, BN843_6090

Subsystem: Naphthalene degradation